AGORA2 Blautia massiliensis GD9: Inositol phosphate metabolism
Organism: Blautia massiliensis GD9
7 reactions and 6 genes.

reaction | equation | compartment | EC | gene rule | PMID
inositol 2 dehydrogenase | myo-inositol + NAD+ => 2-Inosose + H+ + NADH | cytosol | 1.1.1.18 | BN3261_RS11515 | -
2-Inosose dehydratase | 2-Inosose => D-2,3-Diketo 4-deoxy-epi-inositol + H2O | cytosol | 4.2.1.44 | BN3261_RS03460 | -
D-2,3-Diketo 4-deoxy-epi-inositol dehydratase | D-2,3-Diketo 4-deoxy-epi-inositol + H2O => 2-deoxy-5-keto-D-gluconic acid + H+ | cytosol | 3.7.1 | BN3261_RS03415 | -
5-deoxy-glucuronate isomerase (EC 5.3.1.-) | 5-Deoxy glucuronic acid <=> 2-deoxy-5-keto-D-gluconic acid | cytosol | 5.3.1.30 | BN3261_RS03420 | -
2-Deoxy-5-Keto-D-gluconate kinase | ATP + 2-deoxy-5-keto-D-gluconic acid => ADP + 6-phosphonato-5-dehydro-2-deoxy-D-gluconate(3-) + H+ | cytosol | 2.7.1.92 | BN3261_RS03420 and BN3261_RS03410 | -
2-Deoxy-5-keto-D-gluconate 6-phosphate aldolase | 6-phosphonato-5-dehydro-2-deoxy-D-gluconate(3-) => Dihydroxyacetone phosphate + 3-oxopropanoate | cytosol | 4.1.2.29 | BN3261_RS03465 | -
D-2,3-Dikety 4-deoxy-epi-inisitol dehydratase | D-2,3-Diketo 4-deoxy-epi-inositol + H2O => 5-Deoxy glucuronic acid + H+ | cytosol | 3.7.1.22 | BN3261_RS03415 | -